# Lysine biosynthesis - Pectobacterium atrosepticum SCRI1043
KEGG pathway eca00300
Organism: Pectobacterium atrosepticum SCRI1043 (Prokaryotes > Bacteria > Enterobacteria > Pectobacterium)
The steps and any description are KEGG's general ones. This genome's genes are matched to them by orthology.
Class: Metabolism > Amino acid metabolism

[Lysine biosynthesis, succinyl-DAP pathway, aspartate => lysine (module M00016, complete in this genome)]
Step 1: L-Aspartate => 4-Phospho-L-aspartate. ATP + L-Aspartate <=> ADP + 4-Phospho-L-aspartate (R00480, EC 2.7.2.4). Catalysed by aspartate kinase: lysC (ECA3981); bifunctional aspartokinase / homoserine dehydrogenase 1: thrA (ECA3891); bifunctional aspartokinase / homoserine dehydrogenase 2: metL (ECA4251).
Step 2: 4-Phospho-L-aspartate => L-Aspartate 4-semialdehyde. L-Aspartate 4-semialdehyde + Orthophosphate + NADP+ <=> 4-Phospho-L-aspartate + NADPH + H+ (R02291, EC 1.2.1.11). Catalysed by aspartate-semialdehyde dehydrogenase: asd (ECA4155).
Step 3: L-Aspartate 4-semialdehyde => (2S,4S)-4-Hydroxy-2,3,4,5-tetrahydrodipicolinate. L-Aspartate 4-semialdehyde + Pyruvate <=> (2S,4S)-4-Hydroxy-2,3,4,5-tetrahydrodipicolinate + H2O (R10147, EC 4.3.3.7). Catalysed by 4-hydroxy-tetrahydrodipicolinate synthase: ECA3763, ECA4425, ECA1002, dapA (ECA1262).
Step 4: (2S,4S)-4-Hydroxy-2,3,4,5-tetrahydrodipicolinate => 2,3,4,5-Tetrahydrodipicolinate. 2,3,4,5-Tetrahydrodipicolinate + NAD+ + H2O <=> (2S,4S)-4-Hydroxy-2,3,4,5-tetrahydrodipicolinate + NADH + H+ (R04198, EC 1.17.1.8). Catalysed by 4-hydroxy-tetrahydrodipicolinate reductase: ECA3872. Alternatively: 2,3,4,5-Tetrahydrodipicolinate + NADP+ + H2O <=> (2S,4S)-4-Hydroxy-2,3,4,5-tetrahydrodipicolinate + NADPH + H+ (R04199, EC 1.17.1.8). Catalysed by 4-hydroxy-tetrahydrodipicolinate reductase: ECA3872.
Step 5: 2,3,4,5-Tetrahydrodipicolinate => N-Succinyl-2-L-amino-6-oxoheptanedioate. Succinyl-CoA + 2,3,4,5-Tetrahydrodipicolinate + H2O <=> CoA + N-Succinyl-2-L-amino-6-oxoheptanedioate (R04365, EC 2.3.1.117). Catalysed by 2,3,4,5-tetrahydropyridine-2,6-dicarboxylate N-succinyltransferase: dapD (ECA1028).
Step 6: N-Succinyl-2-L-amino-6-oxoheptanedioate <=> N-Succinyl-LL-2,6-diaminoheptanedioate. N-Succinyl-LL-2,6-diaminoheptanedioate + 2-Oxoglutarate <=> N-Succinyl-2-L-amino-6-oxoheptanedioate + L-Glutamate (R04475, EC 2.6.1.17). Catalysed by acetylornithine/N-succinyldiaminopimelate aminotransferase: argD (ECA4065).
Step 7: N-Succinyl-LL-2,6-diaminoheptanedioate => LL-2,6-Diaminoheptanedioate. N-Succinyl-LL-2,6-diaminoheptanedioate + H2O <=> Succinate + LL-2,6-Diaminoheptanedioate (R02734, EC 3.5.1.18). Catalysed by succinyl-diaminopimelate desuccinylase: dapE (ECA1291).
Step 8: LL-2,6-Diaminoheptanedioate <=> meso-2,6-Diaminoheptanedioate (R02735, EC 5.1.1.7). Catalysed by diaminopimelate epimerase: dapF (ECA4183).
Step 9: meso-2,6-Diaminoheptanedioate => L-Lysine. meso-2,6-Diaminoheptanedioate <=> L-Lysine + CO2 (R00451, EC 4.1.1.20). Catalysed by diaminopimelate decarboxylase: lysA (ECA3652), ECA4114.

[Further reactions]
  meso-2,6-Diaminoheptanedioate => UDP-N-acetylmuramoyl-L-alanyl-gamma-D-glutamyl-meso-2,6-diaminopimelate. ATP + UDP-N-acetylmuramoyl-L-alanyl-D-glutamate + meso-2,6-Diaminoheptanedioate <=> ADP + Orthophosphate + UDP-N-acetylmuramoyl-L-alanyl-gamma-D-glutamyl-meso-2,6-diaminopimelate (R02788, EC 6.3.2.13). Catalysed by UDP-N-acetylmuramoyl-L-alanyl-D-glutamate--2,6-diaminopimelate ligase: murE (ECA3820).
  UDP-N-acetylmuramoyl-L-alanyl-gamma-D-glutamyl-meso-2,6-diaminopimelate => UDP-N-acetylmuramoyl-L-alanyl-D-glutamyl-6-carboxy-L-lysyl-D-alanyl-D-alanine. ATP + UDP-N-acetylmuramoyl-L-alanyl-gamma-D-glutamyl-meso-2,6-diaminopimelate + D-Alanyl-D-alanine <=> ADP + Orthophosphate + UDP-N-acetylmuramoyl-L-alanyl-D-glutamyl-6-carboxy-L-lysyl-D-alanyl-D-alanine (R04617, EC 6.3.2.10). Catalysed by UDP-N-acetylmuramoyl-tripeptide--D-alanyl-D-alanine ligase: murF (ECA3819).
  L-Homoserine <=> L-Aspartate 4-semialdehyde. L-Homoserine + NAD+ <=> L-Aspartate 4-semialdehyde + NADH + H+ (R01773, EC 1.1.1.3). Catalysed by bifunctional aspartokinase / homoserine dehydrogenase 1: thrA; bifunctional aspartokinase / homoserine dehydrogenase 2: metL.
  L-Homoserine <=> L-Aspartate 4-semialdehyde. L-Homoserine + NADP+ <=> L-Aspartate 4-semialdehyde + NADPH + H+ (R01775, EC 1.1.1.3). Catalysed by bifunctional aspartokinase / homoserine dehydrogenase 1: thrA; bifunctional aspartokinase / homoserine dehydrogenase 2: metL.

[Compounds on the reference map, across all species]
Acetyl-CoA; 2-Oxoglutarate; L-Lysine; L-Aspartate; L-Homoserine; 2-Oxoadipate; L-Aspartate 4-semialdehyde; N6-(L-1,3-Dicarboxypropyl)-L-lysine; LL-2,6-Diaminoheptanedioate; meso-2,6-Diaminoheptanedioate; L-2-Aminoadipate; (R)-2-Hydroxybutane-1,2,4-tricarboxylate; 4-Phospho-L-aspartate; L-2-Amino-6-oxoheptanedioate; 2,3,4,5-Tetrahydrodipicolinate; (Z)-But-1-ene-1,2,4-tricarboxylate; L-2-Aminoadipate 6-semialdehyde; N6-Acetyl-LL-2,6-diaminoheptanedioate; N-Succinyl-LL-2,6-diaminoheptanedioate; N-Succinyl-2-L-amino-6-oxoheptanedioate; UDP-N-acetylmuramoyl-L-alanyl-gamma-D-glutamyl-meso-2,6-diaminopimelate; UDP-N-acetylmuramoyl-L-alanyl-D-glutamyl-6-carboxy-L-lysyl-D-alanyl-D-alanine; alpha-Aminoadipoyl-S-acyl enzyme; N-Acetyl-L-2-amino-6-oxopimelate; L-2-Aminoadipate adenylate; Homoisocitrate; L-Pyrrolysine; LysW-gamma-L-alpha-aminoadipate; LysW-gamma-L-alpha-aminoadipyl 6-phosphate; LysW-gamma-L-alpha-aminoadipate 6-semialdehyde; LysW-gamma-L-lysine; (2S,4S)-4-Hydroxy-2,3,4,5-tetrahydrodipicolinate; (2R,3R)-3-Methylornithine; (2R,3R)-3-Methylornithinyl-N6-lysine; (2R,3R)-3-Methylglutamyl-5-semialdehyde-N6-lysine

[Modules complete in this genome]
  Lysine biosynthesis, succinyl-DAP pathway, aspartate => lysine (M00016)

[Related pathways]
  Glycolysis / Gluconeogenesis; Citrate cycle (TCA cycle); Alanine, aspartate and glutamate metabolism; Glycine, serine and threonine metabolism; Lysine degradation; Peptidoglycan biosynthesis; Pyruvate metabolism
